One subsystem of Path2Models BMID000000141931, a genome-scale metabolic model of Gallionella capsiferriformans (strain ES-2): 27 reactions and 51 genes.
The model assigns no subsystems; reactions are grouped by the KEGG pathway of their KEGG reaction, so a group may be only a fragment of its pathway. Arrows are two-way because the pipeline did not curate directions.

1. 10-Formyltetrahydrofolate:L-methionyl-tRNA N-formyltransferase, EC 2.1.2.9
   (6S)-5,6,7,8-tetrahydrofolate + N-formylmethionyl-tRNA(fMet) ⇌ 10-formyltetrahydrofolate(2-) + Met-tRNA(Met)  (intracellular)
   Genes: Galf_0023 or Galf_0671

2. L-Methionine:tRNAMet ligase (AMP-forming), EC 6.1.1.10
   H(+) + diphosphate(3-) + AMP + Met-tRNA(Met) ⇌ ATP + L-methionine zwitterion + tRNA(Met)  (intracellular)
   Genes: Galf_2378 or MetaCyc_GHXI_2435_MONOMER

3. L-Cysteine:tRNA(Cys) ligase (AMP-forming), EC 6.1.1.16
   H(+) + ATP + L-cysteine zwitterion + tRNA(Cys) ⇌ diphosphate(3-) + AMP + L-cysteinyl-tRNA(Cys)  (intracellular)
   Genes: Galf_2327 or MetaCyc_GHXI_2384_MONOMER

4. L-glutamate:tRNA(Glu) ligase (AMP-forming), EC 6.1.1.17, 6.1.1.24
   ATP + L-glutamate + tRNA(Glu) ⇌ diphosphate(3-) + AMP + L-glutamyl-tRNA(Glu)  (intracellular)
   Genes: Galf_1614 or MetaCyc_GHXI_1656_MONOMER

5. Glu-tRNA(Gln):L-glutamine amido-ligase(ADP-forming), EC 6.3.5.7
   H2O + ATP + L-glutamine zwitterion + L-glutamyl-tRNA(Glu) ⇌ 2 H(+) + ADP + L-glutamate + Gln-tRNA(Gln) + phosphate  (intracellular)
   Genes: Galf_2800 or Galf_2801 or Galf_2802 or MetaCyc_GHXI_2861_MONOMER or MetaCyc_GHXI_2862_MONOMER or MetaCyc_GHXI_2863_MONOMER

6. L-Glutamine:tRNA(Gln) ligase (AMP-forming), EC 6.1.1.18
   H(+) + diphosphate(3-) + AMP + Gln-tRNA(Gln) ⇌ ATP + L-glutamine zwitterion + tRNA(Gln)  (intracellular)
   Genes: Galf_2329 or MetaCyc_GHXI_2386_MONOMER

7. Asp-tRNA(Asn):L-glutamine amido-ligase (ADP-forming), EC 6.3.5.6
   H2O + ATP + L-glutamine zwitterion + L-aspartyl-tRNA(Asn) ⇌ 2 H(+) + ADP + L-glutamate + Asn-tRNA(Asn) + phosphate  (intracellular)
   Genes: Galf_2800 or Galf_2801 or Galf_2802 or MetaCyc_GHXI_2861_MONOMER or MetaCyc_GHXI_2862_MONOMER or MetaCyc_GHXI_2863_MONOMER

8. L-Asparagine:tRNA(Asn) ligase (AMP-forming), EC 6.1.1.22
   H(+) + diphosphate(3-) + AMP + Asn-tRNA(Asn) ⇌ L-asparagine zwitterion + ATP + tRNA(Asn)  (intracellular)

9. L-Aspartate:tRNAAsp ligase (AMP-forming), EC 6.1.1.-, 6.1.1.23
   ATP + L-aspartate(1-) + tRNA(Asn) ⇌ diphosphate(3-) + AMP + L-aspartyl-tRNA(Asn)  (intracellular)

10. L-Aspartate:tRNA(Asp) ligase (AMP-forming), EC 6.1.1.12, 6.1.1.23
   ATP + L-aspartate(1-) + tRNA(Asp) ⇌ diphosphate(3-) + AMP + L-aspartyl-tRNA(Asn)  (intracellular)
   Genes: Galf_2464 or MetaCyc_GHXI_2520_MONOMER

11. L-Isoleucine:tRNA(Ile) ligase (AMP-forming), EC 6.1.1.5
   H(+) + diphosphate(3-) + AMP + L-isoleucyl-tRNA(Ile) ⇌ L-isoleucine zwitterion + ATP + tRNA(Ile)  (intracellular)
   Genes: Galf_2054 or MetaCyc_GHXI_2108_MONOMER

12. L-Histidine:tRNA(His) ligase (AMP-forming), EC 6.1.1.21
   H(+) + diphosphate(3-) + AMP + L-histidyl-tRNA(His) ⇌ L-histidine zwitterion + ATP + tRNA(His)  (intracellular)
   Genes: Galf_1393 or MetaCyc_GHXI_1287_MONOMER or MetaCyc_GHXI_1429_MONOMER

13. L-Phenylalanine:tRNA(Ala) ligase (AMP-forming), EC 6.1.1.20
   H(+) + diphosphate(3-) + AMP + L-phenylalanyl-tRNA(Phe) ⇌ ATP + tRNA(Phe) + L-phenylalanine  (intracellular)
   Genes: Galf_1114 or Galf_1115 or MetaCyc_GHXI_1139_MONOMER or MetaCyc_GHXI_1140_MONOMER

14. L-Arginine:tRNA(Arg) ligase (AMP-forming), EC 6.1.1.19
   2 H(+) + diphosphate(3-) + AMP + Arg-tRNA(Arg) ⇌ ATP + L-argininium(1+) + tRNA(Arg)  (intracellular)
   Genes: Galf_0180 or MetaCyc_GHXI_185_MONOMER

15. glycine:tRNA(Gly) ligase (AMP-forming), EC 6.1.1.14
   H(+) + diphosphate(3-) + AMP + glycyl-tRNA(Gly) ⇌ glycine + ATP + tRNA(Gly)  (intracellular)
   Genes: Galf_2100 or Galf_2101 or MetaCyc_GHXI_2155_MONOMER or MetaCyc_GHXI_2156_MONOMER

16. L-Serine:tRNA(Ser) ligase (AMP-forming), EC 6.1.1.11
   H(+) + diphosphate(3-) + AMP + L-seryl-tRNA(Ser) ⇌ ATP + L-serine + tRNA(Ser)  (intracellular)
   Genes: Galf_0257 or MetaCyc_GHXI_267_MONOMER

17. L-serine:tRNASec ligase (AMP-forming), EC 6.1.1.11
   H(+) + ATP + L-serine + tRNA(Sec) ⇌ diphosphate(3-) + AMP + L-seryl-tRNA(Sec)  (intracellular)
   Genes: Galf_0257 or MetaCyc_GHXI_267_MONOMER

18. L-Valine:tRNAVal ligase (AMP-forming), EC 6.1.1.9
   H(+) + diphosphate(3-) + AMP + L-valyl-tRNA(Val) ⇌ L-valine zwitterion + ATP + tRNA(Val)  (intracellular)
   Genes: Galf_2527 or MetaCyc_GHXI_2584_MONOMER

19. L-Alanine:tRNA(Ala) ligase (AMP-forming), EC 6.1.1.7
   H(+) + diphosphate(3-) + AMP + Ala-tRNA(Ala) ⇌ ATP + L-alanine zwitterion + tRNA(Ala)  (intracellular)
   Genes: Galf_0510 or MetaCyc_GHXI_525_MONOMER

20. L-Lysine:tRNALys ligase (AMP-forming), EC 6.1.1.6
   H(+) + ATP + L-lysinium(1+) + MNXM95609 ⇌ diphosphate(3-) + AMP + L-lysyl-tRNA(Lys)  (intracellular)
   Genes: Galf_1738 or MetaCyc_GHXI_1788_MONOMER

21. L-Leucine:tRNA(Leu) ligase (AMP-forming), EC 6.1.1.4
   H(+) + diphosphate(3-) + AMP + Leu-tRNA(Leu) ⇌ L-leucine zwitterion + ATP + tRNA(Leu)  (intracellular)
   Genes: Galf_2874 or MetaCyc_GHXI_2935_MONOMER

22. L-Threonine:tRNA(Thr) ligase (AMP-forming), EC 6.1.1.3
   H(+) + diphosphate(3-) + AMP + L-threonyl-tRNA(Thr) ⇌ L-threonine zwitterion + ATP + tRNA(Thr)  (intracellular)
   Genes: Galf_1110 or MetaCyc_GHXI_1135_MONOMER

23. L-Tryptophan -tRNA(Trp) ligase (AMP-forming), EC 6.1.1.2
   H(+) + diphosphate(3-) + AMP + L-tryptophyl-tRNA(Trp) ⇌ ATP + tRNA(Trp) + L-tryptophan zwitterion  (intracellular)
   Genes: Galf_1594 or MetaCyc_GHXI_1633_MONOMER

24. L-Tyrosine:tRNA(Tyr) ligase (AMP-forming), EC 6.1.1.1
   H(+) + diphosphate(3-) + AMP + L-tyrosyl-tRNA(Tyr) ⇌ ATP + L-tyrosine zwitterion + tRNA(Tyr)  (intracellular)
   Genes: Galf_0361 or MetaCyc_GHXI_373_MONOMER

25. L-proline:tRNA(Pro) ligase (AMP-forming), EC 6.1.1.15
   H(+) + diphosphate(3-) + AMP + L-prolyl-tRNA(Pro) ⇌ L-proline + ATP + tRNA(Pro)  (intracellular)
   Genes: Galf_2307 or MetaCyc_GHXI_2364_MONOMER

26. L-Glutamate:tRNA(Gln) ligase (AMP-forming), EC 6.1.1.24
   H(+) + ATP + tRNA(Gln) + L-glutamate ⇌ diphosphate(3-) + AMP + L-glutamyl-tRNA(Glu)  (intracellular)
   Genes: MetaCyc_GHXI_1656_MONOMER

27. selenophosphate:L-seryl-tRNASec selenium transferase, EC 2.9.1.1
   H(+) + phosphate + L-selenocysteinyl-tRNA(Sec) ⇌ selenophosphate + L-seryl-tRNA(Sec)  (intracellular)

Genes: Galf_0023, Galf_0671, Galf_1614, MetaCyc_GHXI_1656_MONOMER, Galf_2054, MetaCyc_GHXI_2108_MONOMER, Galf_1393, MetaCyc_GHXI_1287_MONOMER, MetaCyc_GHXI_1429_MONOMER, Galf_1114, Galf_1115, MetaCyc_GHXI_1139_MONOMER, MetaCyc_GHXI_1140_MONOMER, Galf_0180, MetaCyc_GHXI_185_MONOMER, Galf_2329, MetaCyc_GHXI_2386_MONOMER, Galf_2327, MetaCyc_GHXI_2384_MONOMER, Galf_2100, Galf_2101, MetaCyc_GHXI_2155_MONOMER, MetaCyc_GHXI_2156_MONOMER, Galf_2464, MetaCyc_GHXI_2520_MONOMER, Galf_0257, MetaCyc_GHXI_267_MONOMER, Galf_2378, MetaCyc_GHXI_2435_MONOMER, Galf_2527, MetaCyc_GHXI_2584_MONOMER, Galf_0510, MetaCyc_GHXI_525_MONOMER, Galf_1738, MetaCyc_GHXI_1788_MONOMER, Galf_2874, MetaCyc_GHXI_2935_MONOMER, Galf_1110, MetaCyc_GHXI_1135_MONOMER, Galf_1594, MetaCyc_GHXI_1633_MONOMER, Galf_0361, MetaCyc_GHXI_373_MONOMER, Galf_2307, MetaCyc_GHXI_2364_MONOMER, Galf_2800, Galf_2801, Galf_2802, MetaCyc_GHXI_2861_MONOMER, MetaCyc_GHXI_2862_MONOMER, MetaCyc_GHXI_2863_MONOMER

Subsystem: Aminoacyl-tRNA biosynthesis